One subsystem of AGORA2 Cutibacterium acnes HL060PA1, a genome-scale metabolic model of Cutibacterium acnes HL060PA1, version 2.01: 6 reactions and 7 genes.

1. alpha-L-fucoside fucohydrolase
   alpha-L-Fucoside + H2O ⇌ L-fucose + alcohol  (cytosol)
   Genes: HMPREF9582_RS08160

2. beta-D-mannoside mannohydrolase
   beta-D-Mannoside + H2O ⇌ D-Mannose + ROH  (cytosol)
   Genes: WP_002532831.1 or HMPREF9582_RS01770

3. D-Glucoside glucohydrolase, EC 3.2.1.20, 3.2.1.22
   D-Glucoside + H2O ⇌ D-glucose + ROH  (cytosol)
   Genes: HMPREF9582_RS01770 or WP_002532831.1

4. beta-L-galactose-1-phosphate phosphohydrolase
   D-galactopyranose 1-phosphate + H2O ⇌ L-Galactose + phosphate  (cytosol)
   Genes: WP_023269140.1

5. D-Fuconate hydro-lyase
   D-Fuconate ⇌ 2-Dehydro-3-deoxy-D-fuconate + H2O  (cytosol)
   Genes: WP_002512658.1

6. D-Galactosyl-N-acetyl-D-galactosaminyl-(N-acetylneuraminyl)-D- galactosyl-D-glucosylceramide galactohydrolase
   ganglioside GM1 + H2O ⇌ N-Acetyl-D-galactosaminyl-1,4-beta-N-acetylneuraminyl-2,3-alpha-D- galactosyl-1,4-beta-D-glucosylceramide + D-Galactose  (cytosol)
   Genes: WP_002514700.1 or HMPREF9582_RS03995

Subsystem: N-glycan degradation